One subsystem of Path2Models BMID000000140452, a genome-scale metabolic model of Salmonella agona (strain SL483): 1 reaction and 4 genes.
The model assigns no subsystems; reactions are grouped by the KEGG pathway of their KEGG reaction, so a group may be only a fragment of its pathway. Arrows are two-way because the pipeline did not curate directions.

reaction | equation | compartment | EC | gene rule | PMID
Acetyl-CoA:carbon-dioxide ligase (ADP-forming) | H(+) + malonyl-CoA(5-) + ADP + phosphate <-> acetyl-CoA(4-) + ATP + bicarbonate | intracellular | 6.4.1.2 | SeAg_B0273 or SeAg_B2508 or SeAg_B3570 or SeAg_B3571 | -

Subsystem: Tetracycline biosynthesis